Histidine metabolism in Listeria monocytogenes serotype 1/2a str. 98-2035
Subsystem of 1196178.3 (emmamglass/PATHGENN), a genome-scale metabolic model of Listeria monocytogenes serotype 1/2a str. 98-2035. It holds 11 reactions and 13 genes.
The model file names no subsystems; reactions are grouped by the subsystem or pathway that their identifiers have in BiGG, VMH, KEGG or MetaCyc, so a group may be only a fragment of its pathway.
Identifiers like lmo:lmo0568 are KEGG genes, often of other species, which seem to stand in for this genome's matching genes.

reaction | equation | compartment | EC | gene rule | PMID
rxn19213_c: Phosphoribosyladenosine Triphosphate:Pyrophosphate Phosphoribosyltransferase | ATP + PRPP => PPi + H+ + Phosphoribosyl-ATP | cytosol | 2.4.2.17 | lmo:lmo0568 or lmn:LM5578_0597 | -
rxn19898_c: Phosphoribosyl-Atp Pyrophosphatase | Phosphoribosyl-ATP + H2O => PPi + 2 H+ + Phosphoribosyl-AMP | cytosol | 3.6.1.31 | lmo:lmo0561 | -
rxn30697_c: 1-(5-phospho-D-ribosyl)-AMP 1,6-hydrolase | Phosphoribosyl-AMP + H2O <=> phosphoribosylformiminoaicar-phosphate | cytosol | 3.5.4.19 | lmo:lmo0562 | -
rxn20608_c: 1-(5-Phosphoribosyl)-5-[(5-Phosphoribosylamino)Methylideneamino]Imidazole-4-Carboxamide Ketol-Isomerase | phosphoribosylformiminoaicar-phosphate <=> phosphoribulosylformimino-AICAR-phosphate | cytosol | 5.3.1.16 | cbae:COR50_10460 or lmo:lmo0564 | -
rxn19830_c: GLUTAMIDOTRANS-RXN | L-Glutamine + phosphoribulosylformimino-AICAR-phosphate => D-erythro-imidazol-glycerol-phosphate + L-Glutamate + H+ + AICAR | cytosol | 2.4.2.-, 4.1.3.-, 4.3.2.10 | lmn:LM5578_0591 or lmo:lmo0565 | -
rxn38148_c: 5-Amino-2-oxopentanoate:2-oxoglutarate aminotransferase | imidazole acetol-phosphate + L-Glutamate <=> 2-Oxoglutarate + L-histidinol-phosphate | cytosol | 2.6.1.9 | lmn:LM5578_2126 | -
rxn30698_c: HISTIDPHOS-RXN | L-histidinol-phosphate + H2O => L-Histidinol + Phosphate | cytosol | 3.1.3.15 | lmo:lmo0570 | -
rxn19896_c: Histidinol dehydrogenase | NAD + L-Histidinol <=> NADH + H+ + L-Histidinal | cytosol | 1.1.1.23 | lmo:lmo0567 | -
rxn19892_c: Histidinal dehydrogenase | L-Histidinal + H2O + NAD <=> L-Histidine + NADH + 2 H+ | cytosol | 1.1.1.23 | lmo:lmo0567 | -
rxn30708_c: D-erythro-1-(Imidazol-4-yl)glycerol 3-phosphate hydro-lyase | D-erythro-imidazol-glycerol-phosphate => H2O + imidazole acetol-phosphate | cytosol | 4.2.1.19 | lmo:lmo0566 | -
rxn01642_c: 4-imidazolone-5-propanoate amidohydrolase | 4-Imidazolone-5-propanoate + H2O => N-Formimino-L-glutamate | cytosol | 3.5.2.7 | eoc:CE10_0721 | -